Propanoate metabolism in Borrelia turicatae
Subsystem of 142.3 (emmamglass/PATHGENN), a genome-scale metabolic model of Borrelia turicatae. It holds 3 reactions and 3 genes.
The model file names no subsystems; reactions are grouped by the subsystem or pathway that their identifiers have in BiGG, VMH, KEGG or MetaCyc, so a group may be only a fragment of its pathway.
The model names genes by KEGG entries, such as btu:BT0589. These are probably homologs, not this organism's own genes.

1. PTAALT-RXN (rxn28107_c), EC 2.3.1.-, 2.3.1.222, 2.3.1.8
   Propionyl-CoA + Phosphate <-> Propionyl phosphate + CoA  (cytosol)
   Genes: btu:BT0589

2. ATP:propanoate phosphotransferase (rxn28091_c), EC 2.7.2.1, 2.7.2.15
   Propionate + ATP <-> ADP + Propionyl phosphate  (cytosol)
   Genes: btu:BT0622

3. 2-Hydroxybutyrate:NAD+ oxidoreductase (rxn00741_c), EC 1.1.1.27
   2-Hydroxybutyrate + NAD <-> 2-Oxobutyrate + NADH + H+  (cytosol)
   Genes: btu:BT0087

Genes: btu:BT0589, btu:BT0087, btu:BT0622